Novobiocin biosynthesis - Campylobacter lari NCTC 11845
KEGG pathway cln00401
Organism: Campylobacter lari NCTC 11845 (Prokaryotes > Bacteria > Campylobacterota > Campylobacter)
The steps and any description are KEGG's general ones. This genome's genes are matched to them by orthology.
Class: Metabolism > Biosynthesis of other secondary metabolites

Reactions:
  L-Tyrosine <=> 3-(4-Hydroxyphenyl)pyruvate. L-Tyrosine + 2-Oxoglutarate <=> 3-(4-Hydroxyphenyl)pyruvate + L-Glutamate (R00734, EC 2.6.1.1, 2.6.1.9). Catalysed by aspartate aminotransferase: aspB (UPTC3659_0619); histidinol-phosphate aminotransferase: hisC (UPTC3659_1568).
  Prephenate => 3-(4-Hydroxyphenyl)pyruvate. Prephenate + NAD+ <=> 3-(4-Hydroxyphenyl)pyruvate + CO2 + NADH + H+ (R01728, EC 1.3.1.12). Catalysed by prephenate dehydrogenase: tyrA (UPTC3659_0233).
